One subsystem of 1292.160 (emmamglass/PATHGENN), a genome-scale metabolic model of Staphylococcus warneri: 3 reactions and 1 gene.
The model file names no subsystems; reactions are grouped by the subsystem or pathway that their identifiers have in BiGG, VMH, KEGG or MetaCyc, so a group may be only a fragment of its pathway.
Gene identifiers with a prefix, such as swa:A284_01660, appear to be sequence matches in KEGG and can belong to other species.

1. 4,4'-Diapophytoene:Fad Oxidoreductase, EC 1.3.8.2
   FADH2 + 4,4'-Diaponeurosporene → (6E,8E,10E,12E,14E,16E,18E)-2,6,10,15,19,23-hexamethyltetracosa-2,6,8,10,12,14,16,18,22-nonaene + FAD  (cytosol)
   Genes: swa:A284_01660

2. 4,4'-Diapophytoene:Fad Oxidoreductase, EC 1.3.8.2
   (6E,8E,10E,12E,14E,16E,18E)-2,6,10,15,19,23-hexamethyltetracosa-2,6,8,10,12,14,16,18,22-nonaene + FADH2 → FAD + (6E,8E,10E,12E,14E,18E)-2,6,10,15,19,23-hexamethyltetracosa-2,6,8,10,12,14,18,22-octaene  (cytosol)
   Genes: swa:A284_01660

3. 4,4'-Diapophytoene:Fad Oxidoreductase, EC 1.3.8.2
   (6E,8E,10E,12E,14E,18E)-2,6,10,15,19,23-hexamethyltetracosa-2,6,8,10,12,14,18,22-octaene + FADH2 → FAD + Dehydrosqualene  (cytosol)
   Genes: swa:A284_01660

Subsystem: staphyloxanthin biosynthesis